Pyruvate metabolism in Bifidobacterium breve HPH0326
Subsystem of AGORA 1.03 Bifidobacterium breve HPH0326, a genome-scale metabolic model of Bifidobacterium breve HPH0326. It holds 14 reactions and 13 genes.

1. aldehyde dehydrogenase (aminoacetaldehyde, nad[c]) (AACGLYDH)
   Aminoacetaldehyde + H2O + NAD+ <-> Glycine + 2 H+ + NADH  (cytosol)
   Genes: 6666666.58908.peg.670

2. acetaldehyde dehydrogenase (acetylating) (ACALD), EC 1.2.1.10
   acetaldehyde + CoA + NAD+ <-> Acetyl-CoA + H+ + NADH  (cytosol)
   Genes: 6666666.58908.peg.1137

3. Acetyl-CoA:carbon-dioxide ligase (ADP-forming) (ACCOACL)
   Acetyl-CoA + Carboxybiotin-carboxyl-carrier protein -> Holocarboxylase (biotin covalent bound to Lys residue of apoC) + Malonyl-CoA  (cytosol)
   Genes: 6666666.58908.peg.1224 and 6666666.58908.peg.1224

4. phosphotransacetylase (PTAr), EC 2.3.1.8
   Acetyl-CoA + phosphate <-> Acetyl phosphate + CoA  (cytosol)
   Genes: 6666666.58908.peg.2040

5. acetate kinase (ACKr), EC 2.7.2.1, 2.7.2.15
   acetate + ATP <-> Acetyl phosphate + ADP  (cytosol)
   Genes: 6666666.58908.peg.2039

6. acylphosphatase (2) (ACYP_2), EC 3.6.1.7
   Acetyl phosphate + H2O -> acetate + H+ + phosphate  (cytosol)
   Genes: 6666666.58908.peg.1371

7. 2-Oxogluterate synthase (AKGS)
   CO2 + NADH + Succinyl-CoA -> 2-Oxoglutarate + CoA + NAD+  (cytosol)
   Genes: 6666666.58908.peg.1937

8. alcohol dehydrogenase (glycerol) (ALCD19), EC 1.1.1.21, 1.1.1.72
   D-Glyceraldehyde + H+ + NADH <-> Glycerol + NAD+  (cytosol)
   Genes: 6666666.58908.peg.1137

9. alcohol dehydrogenase (butanol) (ALCD4), EC 1.1.1, 1.1.1.-
   butanol + NAD+ <-> Butanal + H+ + NADH  (cytosol)
   Genes: 6666666.58908.peg.910

10. L-Lactate dehydrogenase (ubiquinone) (L_LACD2), EC 1.1.2.3
   (S)-lactate + Ubiquinone-8 -> pyruvate + Ubiquinol-8  (cytosol)
   Genes: 6666666.58908.peg.1816 or 6666666.58908.peg.1384

11. L-Lactate dehydrogenase, reversible (L_LACDr)
   2 Ferricytochrome c + (S)-lactate <-> 2 Ferrocytochrome C + 2 H+ + pyruvate  (cytosol)
   Genes: 6666666.58908.peg.1816 or 6666666.58908.peg.1384

12. pyruvate formate lyase (PFL), EC 2.3.1.54
   CoA + pyruvate -> Acetyl-CoA + Formate  (cytosol)
   Genes: 6666666.58908.peg.2062 or 6666666.58908.peg.2063

13. L-Lactate dehydrogenase (menaquinone) (L_LACD3), EC 1.1.2.3
   (S)-lactate + Menaquinone 8 -> Menaquinol 8 + pyruvate  (cytosol)
   Genes: 6666666.58908.peg.1816 or 6666666.58908.peg.1384

14. phosphoenolpyruvate carboxylase, reversible (PPCr)
   H+ + Oxaloacetate + phosphate <-> CO2 + H2O + Phosphoenolpyruvate  (cytosol)
   Genes: 6666666.58908.peg.130

Genes: 6666666.58908.peg.670, 6666666.58908.peg.1137, 6666666.58908.peg.1224, 6666666.58908.peg.2039, 6666666.58908.peg.1371, 6666666.58908.peg.1937, 6666666.58908.peg.910, 6666666.58908.peg.1816, 6666666.58908.peg.1384, 6666666.58908.peg.2062, 6666666.58908.peg.2063, 6666666.58908.peg.130, 6666666.58908.peg.2040